KBase model GCF_000021725.1: Valine, leucine and isoleucine biosynthesis
Organism: Nautilia profundicola AmH
8 reactions and 6 genes.
The model file names no subsystems; reactions are grouped by the subsystem or pathway that their identifiers have in BiGG, VMH, KEGG or MetaCyc, so a group may be only a fragment of its pathway.

1. acetyl-CoA:3-methyl-2-oxobutanoate C-acetyltransferase (thioester-hydrolysing, carboxymethyl-forming) (rxn00902_c0), EC 2.3.3.13, 4.1.3.12
   H2O + Acetyl-CoA + 3-Methyl-2-oxobutanoate → CoA + H+ + 2-Isopropylmalate  (cytosol)
   Genes: NAMH_RS00695

2. 2-Isopropylmalate hydro-lyase (rxn02789_c0), EC 4.2.1.33
   2-Isopropylmalate ⇌ H2O + 2-Isopropylmaleate  (cytosol)
   Genes: NAMH_RS06150 or NAMH_RS08620 or (NAMH_RS08620 and NAMH_RS06150)

3. 3-Isopropylmalate hydro-lyase (rxn02811_c0), EC 4.2.1.33
   3-Isopropylmalate ⇌ H2O + 2-Isopropylmaleate  (cytosol)
   Genes: NAMH_RS06150 or NAMH_RS08620 or (NAMH_RS08620 and NAMH_RS06150)

4. (S)-2-Aceto-2-hydroxybutanoate:NADP+ oxidoreductase (isomerizing) (rxn03436_c0), EC 1.1.1.86, 5.4.99.3
   2-Aceto-2-hydroxybutanoate ⇌ (R)-3-Hydroxy-3-methyl-2-oxopentanoate  (cytosol)
   Genes: NAMH_RS05675

5. (R)-2,3-Dihydroxy-3-methylpentanoate:NADP+ oxidoreductase (isomerizing) (rxn03435_c0), EC 1.1.1.86
   NADP + 2,3-Dihydroxy-3-methylvalerate ⇌ NADPH + H+ + (R)-3-Hydroxy-3-methyl-2-oxopentanoate  (cytosol)
   Genes: NAMH_RS05675

6. 3-Isopropylmalate:NAD+ oxidoreductase (rxn03062_c0), EC 1.1.1.85
   NAD + 3-Isopropylmalate ⇌ NADH + H+ + 2-isopropyl-3-oxosuccinate  (cytosol)
   Genes: NAMH_RS06155

7. (R)-2,3-Dihydroxy-3-methylpentanoate hydro-lyase (rxn03437_c0), EC 4.2.1.9
   2,3-Dihydroxy-3-methylvalerate → H2O + 3MOP  (cytosol)
   Genes: NAMH_RS08580

8. (R)-2,3-Dihydroxy-3-methylbutanoate:NADP+ oxidoreductase (isomerizing) (rxn03068_c0), EC 1.1.1.86
   NADP + 2,3-Dihydroxy-isovalerate ⇌ NADPH + H+ + 2-Oxo-3-hydroxyisovalerate  (cytosol)
   Genes: NAMH_RS05675